Cardiolipin Biosynthesis CL(i-12:0/13:0/i-16:0/25:0) (SMP0306293)

Organism: Mus musculus
Category: Metabolite Pathway / Metabolic

Summary:
Cardiolipin (CL) is an important component of the inner mitochondrial membrane where it constitutes about 20% of the total lipid composition. It is essential for the optimal function of numerous enzymes that are involved in mitochondrial energy metabolism (Wikipedia). Cardiolipin biosynthesis occurs mainly in the mitochondria, but there also exists an alternative synthesis route for CDP-diacylglycerol that takes place in the endoplasmic reticulum. This second route may supplement this pathway. All membrane-localized enzymes are coloured dark green in the image. First, dihydroxyacetone phosphate (or glycerone phosphate) from glycolysis is used by the cytosolic enzyme glycerol-3-phosphate dehydrogenase [NAD(+)] to synthesize sn-glycerol 3-phosphate. Second, the mitochondrial outer membrane enzyme glycerol-3-phosphate acyltransferase esterifies an acyl-group to the sn-1 position of sn-glycerol 3-phosphate to form 1-acyl-sn-glycerol 3-phosphate (lysophosphatidic acid or LPA). Third, the enzyme 1-acyl-sn-glycerol-3-phosphate acyltransferase converts LPA into phosphatidic acid (PA or 1,2-diacyl-sn-glycerol 3-phosphate) by esterifying an acyl-group to the sn-2 position of the glycerol backbone. PA is then transferred to the inner mitochondrial membrane to continue cardiolipin synthesis. Fourth, magnesium-dependent phosphatidate cytidylyltransferase catalyzes the conversion of PA into CDP-diacylglycerol. Fifth, CDP-diacylglycerol--glycerol-3-phosphate 3-phosphatidyltransferase synthesizes phosphatidylglycerophosphate (PGP). Sixth, phosphatidylglycerophosphatase and protein-tyrosine phosphatase dephosphorylates PGP to form phosphatidylglycerol (PG). Last, cardiolipin synthase catalyzes the synthesis of cardiolipin by transferring a phosphatidyl group from a second CDP-diacylglycerol to PG. It requires a divalent metal cation cofactor.

References:
PMID 3027100, PMID 3755721, PMID 3015943, PMID 1721057, PMID 16682971, PMID 16141072